Peptide metabolism in Streptococcus agalactiae MRI Z1 205
Subsystem of AGORA2 Streptococcus agalactiae MRI Z1 205, a genome-scale metabolic model of Streptococcus agalactiae MRI Z1 205, version 2.01. It holds 18 reactions and 3 genes.

reaction | equation | compartment | EC | gene rule | PMID
Hydrolysis of L-alanyl-L-aspartate | L-alanyl-L-aspartate + H2O <-> L-alanine + L-aspartate | cytosol | 3.4.11.23 | (SAG0118_RS0105420 or QOR44_RS04050 [WP_000631567.1]) or SAG0118_RS0103005 | -
Hydrolysis of L-alanyl-L-glutamine | L-alanyl-L-glutamine + H2O <-> L-alanine + L-glutamine | cytosol | 3.4.11.23 | (QOR44_RS04050 [WP_000631567.1] or SAG0118_RS0105420) or SAG0118_RS0103005 | -
Hydrolysis of L-alanyl-L-glutamate | L-alanyl-L-glutamate + H2O <-> L-alanine + L-glutamate | cytosol | 3.4.11.23 | (QOR44_RS04050 [WP_000631567.1] or SAG0118_RS0105420) or SAG0118_RS0103005 | -
Hydrolysis of L-alanylglycine | L-alanylglycine + H2O <-> L-alanine + Glycine | cytosol | 3.4.11.23 | (SAG0118_RS0105420 or QOR44_RS04050 [WP_000631567.1]) or SAG0118_RS0103005 | -
Hydrolysis of L-alanyl-L-histidine | L-alanyl-L-histidine + H2O <-> L-alanine + L-histidine | cytosol | 3.4.11.23 | (QOR44_RS04050 [WP_000631567.1] or SAG0118_RS0105420) or SAG0118_RS0103005 | -
Hydrolysis of L-alanyl-L-leucine | L-alanyl-L-leucine + H2O <-> L-alanine + L-leucine | cytosol | 3.4.11.23 | (SAG0118_RS0105420 or QOR44_RS04050 [WP_000631567.1]) or SAG0118_RS0103005 | -
Hydrolysis of L-alanyl-L-threonine | L-alanyl-L-threonine + H2O <-> L-alanine + L-threonine | cytosol | 3.4.11.23 | (SAG0118_RS0105420 or QOR44_RS04050 [WP_000631567.1]) or SAG0118_RS0103005 | -
Hydrolysis of L-methionyl-L-alanine | H2O + L-methionyl-L-alanine <-> L-alanine + L-methionine | cytosol | 3.4.11.23 | (QOR44_RS04050 [WP_000631567.1] or SAG0118_RS0105420) or SAG0118_RS0103005 | -
Hydrolysis of Glycyl-L-methionine | Glycyl-L-methionine + H2O <-> Glycine + L-methionine | cytosol | 3.4.11.23 | (SAG0118_RS0105420 or QOR44_RS04050 [WP_000631567.1]) or SAG0118_RS0103005 | -
Hydrolysis of Glycyl-L-asparagine | Glycyl-L-asparagine + H2O <-> L-asparagine + Glycine | cytosol | 3.4.11.23 | (QOR44_RS04050 [WP_000631567.1] or SAG0118_RS0105420) or SAG0118_RS0103005 | -
Hydrolysis of Glycyl-L-aspartate | Glycyl-L-aspartate + H2O <-> L-aspartate + Glycine | cytosol | 3.4.11.23 | (QOR44_RS04050 [WP_000631567.1] or SAG0118_RS0105420) or SAG0118_RS0103005 | -
Hydrolysis of Glycyl-L-glutamine | Glycyl-L-glutamine + H2O <-> L-glutamine + Glycine | cytosol | 3.4.11.23 | (SAG0118_RS0105420 or QOR44_RS04050 [WP_000631567.1]) or SAG0118_RS0103005 | -
Hydrolysis of Glycyl-L-glutamate | Glycyl-L-glutamate + H2O <-> L-glutamate + Glycine | cytosol | 3.4.11.23 | (QOR44_RS04050 [WP_000631567.1] or SAG0118_RS0105420) or SAG0118_RS0103005 | -
Hydrolysis of Glycylleucine | Glycylleucine + H2O <-> Glycine + L-leucine | cytosol | 3.4.11.2 | (QOR44_RS04050 [WP_000631567.1] or SAG0118_RS0105420) or SAG0118_RS0103005 | -
Hydrolysis of Glycylphenylalanine | Glycylphenylalanine + H2O <-> Glycine + L-phenylalanine | cytosol | 3.4.11.2 | (SAG0118_RS0105420 or QOR44_RS04050 [WP_000631567.1]) or SAG0118_RS0103005 | -
Hydrolysis of Prolylglycine | Glycylproline + H2O <-> Glycine + L-proline | cytosol | 3.4.13.18 | (SAG0118_RS0105420 or QOR44_RS04050 [WP_000631567.1]) or SAG0118_RS0103005 | -
Hydrolysis of Glycyl-L-tyrosine | Glycyl-L-tyrosine + H2O <-> Glycine + L-tyrosine | cytosol | 3.4.11.23 | (SAG0118_RS0105420 or QOR44_RS04050 [WP_000631567.1]) or SAG0118_RS0103005 | -
Gly-Cys aminopeptidase | Gly-Cys + H2O -> L-cysteine + Glycine | cytosol | - | (QOR44_RS04050 [WP_000631567.1] or SAG0118_RS0105420) or SAG0118_RS0103005 | -